model_Saccha_Acetone_iML1515 (anicetdji/metabolic-modelling): Methylglyoxal Metabolism
Organism: Escherichia coli str. K-12 substr. MG1655
9 reactions and 10 genes.
The model file names no subsystems; reactions are grouped by the subsystem or pathway that their identifiers have in BiGG, VMH, KEGG or MetaCyc, so a group may be only a fragment of its pathway.

reaction | equation | compartment | EC | gene rule | PMID
Aminoacetone:oxygen oxidoreductase(deaminating)(flavin-containing) | Aminoacetone + H2O + O2 → Hydrogen peroxide + Methylglyoxal + Ammonium | cytosol | 1.4.3.21, 1.4.3.4, 1.4.3.6 | - | -
Aldose reductase (methylglyoxal) | H+ + Methylglyoxal + NADPH → Acetol cytosol + NADP+ | cytosol | 1.1.1, 1.1.1.- | dkgA or dkgB or yeaE or gpr | -
Aldose reductase (methylglyoxal) (nadh) | H+ + Methylglyoxal + NADH → Acetol cytosol + NAD+ | cytosol | - | ydjG | -
Glyoxalase III | H2O + Methylglyoxal → H+ + D-Lactate | cytosol | 4.2.1.130 | hchA | -
D-Lactaldehyde:NAD+ 1-oxidoreductase | H+ + Methylglyoxal + NADH → D-Lactaldehyde + NAD+ | cytosol | 1.1.1.78, 1.1.1.79 | gldA | -
L-Lactaldehyde:NADP+ 1-oxidoreductase | H+ + Methylglyoxal + NADPH → L-Lactaldehyde + NADP+ | cytosol | 1.1.1.283, 1.2.1.49 | - | -
Lactoylglutathione lyase | Reduced glutathione + Methylglyoxal → (R)-S-Lactoylglutathione | cytosol | 4.4.1.5 | gloA | -
Hydroxyacylglutathione hydrolase | H2O + (R)-S-Lactoylglutathione → Reduced glutathione + H+ + D-Lactate | cytosol | 3.1.2.6 | gloB | -
Methylglyoxal synthase | Dihydroxyacetone phosphate → Methylglyoxal + Phosphate | cytosol | 4.2.3.3 | mgsA | - Closed in the default model.

Genes: dkgA, dkgB, yeaE, gpr, ydjG, gloB, hchA, gldA, gloA, mgsA